Arginine and proline metabolism in an organism or community that the file does not name
Subsystem of iECO26_1355 (pascalaldo/bigg_models_data), a genome-scale metabolic model of an organism or community that the file does not name. It holds 41 reactions and 40 genes.
The model file names no subsystems; reactions are grouped by the subsystem or pathway that their identifiers have in BiGG, VMH, KEGG or MetaCyc, so a group may be only a fragment of its pathway.

- N2-Acetyl-L-ornithine + H2O -> Acetate + Ornithine in the cytosol. acetylornithine deacetylase (EC 3.5.1.14, 3.5.1.16), encoded by ECO26_5074.
- Carbamoyl phosphate + Ornithine <-> L-Citrulline + H+ + Phosphate in the cytosol. ornithine carbamoyltransferase (EC 2.1.3.3), encoded by ECO26_5423.
- L-Aspartate + ATP + L-Citrulline -> AMP + N(omega)-(L-Arginino)succinate + H+ + Diphosphate in the cytosol. argininosuccinate synthase (EC 6.3.4.5), encoded by ECO26_4277.
- N(omega)-(L-Arginino)succinate <-> L-Arginine + Fumarate in the cytosol. argininosuccinate lyase (EC 4.3.2.1), encoded by ECO26_5077.
- L-Arginine + H+ -> Agmatine + CO2 in the cytosol. arginine decarboxylase (EC 4.1.1.19), encoded by ECO26_5229.
- Agmatine + H2O -> Putrescine + Urea in the cytosol. agmatinase (EC 3.5.3.11), encoded by ECO26_4035.
- 2-Oxoglutarate + Putrescine -> 4-Aminobutanal + L-Glutamate in the cytosol. Putrescine Transaminase (EC 2.6.1.29, 2.6.1.82), encoded by ECO26_4174.
- 4-Aminobutanal + H2O + NAD+ -> 4-Aminobutanoate + 2 H+ + NADH in the cytosol. Aminobutyraldehyde dehydrogenase (EC 1.2.1.-, 1.2.1.19, 1.2.1.3), encoded by ECO26_2043.
- 4-Aminobutanoate + 2-Oxoglutarate -> L-Glutamate + Succinic semialdehyde in the cytosol. 4-aminobutyrate transaminase (EC 2.6.1.19), encoded by ECO26_3731 or ECO26_1869.
- Acetyl-CoA + L-Glutamate -> N-Acetyl-L-glutamate + CoA + H+ in the cytosol. N-acetylglutamate synthase (EC 2.3.1.1), encoded by ECO26_3890.
- N-Acetyl-L-glutamate + ATP -> N-Acetyl-L-glutamyl 5-phosphate + ADP in the cytosol. acetylglutamate kinase (EC 2.7.2.8), encoded by ECO26_5076.
- N-Acetyl-L-glutamate 5-semialdehyde + NADP+ + Phosphate <-> N-Acetyl-L-glutamyl 5-phosphate + H+ + NADPH in the cytosol. N-acetyl-g-glutamyl-phosphate reductase (EC 1.2.1.38), encoded by ECO26_5075.
- N2-Acetyl-L-ornithine + 2-Oxoglutarate <-> N-Acetyl-L-glutamate 5-semialdehyde + L-Glutamate in the cytosol. acetylornithine transaminase (EC 2.6.1.11), encoded by ECO26_2523 or ECO26_4448.
- N-Acetyl-L-glutamate 5-semialdehyde + H2O -> Acetate + L-Glutamate 5-semialdehyde in the cytosol. N-acetylornithine deacetylase, encoded by ECO26_5074.
- L-Glutamate 5-semialdehyde -> 1-Pyrroline-5-carboxylate + H2O + H+ in the cytosol. L-glutamate 5-semialdehyde dehydratase (spontaneous), spontaneous (no gene).
- 1-Pyrroline-5-carboxylate + 2 H2O + NAD+ -> L-Glutamate + H+ + NADH in the cytosol. 1-pyrroline-5-carboxylate dehydrogenase (EC 1.2.1.88, 1.5.1.12), encoded by ECO26_1252.
- ATP + L-Glutamate -> ADP + L-Glutamate 5-phosphate in the cytosol. glutamate 5-kinase (EC 2.7.2.11), encoded by ECO26_0298.
- L-Glutamate 5-phosphate + H+ + NADPH -> L-Glutamate 5-semialdehyde + NADP+ + Phosphate in the cytosol. glutamate-5-semialdehyde dehydrogenase (EC 1.2.1.41), encoded by ECO26_0299.
- 2-keto-4-methylthiobutyrate + L-Glutamate -> 2-Oxoglutarate + L-Methionine in the cytosol. 2 keto 4 methylthiobutyrate transamination (EC 2.6.1.5, 2.6.1.57), encoded by ECO26_5170.
- 2-Oxoglutarate + N2-Succinyl-L-ornithine -> L-Glutamate + N2-Succinyl-L-glutamate 5-semialdehyde in the cytosol. Succinylornithine transaminase (EC 2.6.1.81), encoded by ECO26_2523.
- H2O + NAD+ + N2-Succinyl-L-glutamate 5-semialdehyde -> 2 H+ + NADH + N2-Succinyl-L-glutamate in the cytosol. Succinylglutamic semialdehyde dehydrogenase (EC 1.2.1.71), encoded by ECO26_2521.
- H2O + N2-Succinyl-L-glutamate -> L-Glutamate + Succinate in the cytosol. Succinylglutamate desuccinylase (EC 3.5.1.96), encoded by ECO26_2519.
- 1-Pyrroline-5-carboxylate + 2 H+ + NADPH -> NADP+ + L-Proline in the cytosol. pyrroline-5-carboxylate reductase (EC 1.5.1.2), encoded by ECO26_0419.
- FAD + L-Proline -> 1-Pyrroline-5-carboxylate + FADH2 + H+ in the cytosol. Proline dehydrogenase (EC 1.5.-.-, 1.5.99.8), encoded by ECO26_1252.
- H+ + NADH + Succinic semialdehyde <-> gamma-hydroxybutyrate + NAD+ in the cytosol. gamma-hydroxybutyrate dehydrogenase (NADH) (EC 1.1.1.61), encoded by ECO26_4708.
- H2O + NAD+ + Succinic semialdehyde -> 2 H+ + NADH + Succinate in the cytosol. succinate-semialdehyde dehydrogenase (NAD) (EC 1.2.1.16, 1.2.1.24), encoded by ECO26_2126.
- H2O + NADP+ + Succinic semialdehyde -> 2 H+ + NADPH + Succinate in the cytosol. succinate-semialdehyde dehydrogenase (NADP) (EC 1.2.1.16, 1.2.1.79), encoded by ECO26_3730 or ECO26_2126.
- S-Adenosylmethioninamine + Putrescine -> 5-Methylthioadenosine + H+ + Spermidine in the cytosol. spermidine synthase (EC 2.5.1.16), encoded by ECO26_0123.
- 5-Methylthioadenosine + H2O -> 5-Methylthio-D-ribose + Adenine in the cytosol. methylthioadenosine nucleosidase (EC 3.2.2.16, 3.2.2.9), encoded by ECO26_0162.
- ATP + Reduced glutathione + Spermidine -> ADP + Glutathionylspermidine + H+ + Phosphate in the cytosol. Glutathionylspermidine synthetase (EC 6.3.1.8, 6.3.1.9), encoded by ECO26_4096.
- Glutathionylspermidine + H2O -> Reduced glutathione + Spermidine in the cytosol. Glutathionylspermidine amidase (EC 3.5.1.-, 3.5.1.78), encoded by ECO26_4096.
- Acetyl-CoA + Spermidine -> N1-Acetylspermidine + CoA + H+ in the cytosol. Spermidine acetyltransferase (EC 2.3.1.57), encoded by ECO26_2286.
- Acetyl-CoA + Spermidine -> CoA + H+ + N8-Acetylspermidine in the cytosol. Spermidine acetyltransferase (N8) (EC 2.3.1.57, 2.6.1.29), encoded by ECO26_2286.
- L-Arginine + Succinyl-CoA -> CoA + H+ + N2-Succinyl-L-arginine in the cytosol. Arginine succinyltransferase (EC 2.3.1.109), encoded by ECO26_2522.
- 2 H2O + 2 H+ + N2-Succinyl-L-arginine -> CO2 + 2 Ammonium + N2-Succinyl-L-ornithine in the cytosol. Succinylarginine dihydrolase (EC 3.5.3.23), encoded by ECO26_2520.
- H+ + Ornithine -> CO2 + Putrescine in the cytosol. Ornithine Decarboxylase (EC 4.1.1.17), encoded by ECO26_4067.
- S-Adenosyl-L-methionine + H+ -> S-Adenosylmethioninamine + CO2 in the cytosol. adenosylmethionine decarboxylase (EC 4.1.1.50), encoded by ECO26_0122.
- 1,5-Diaminopentane + S-Adenosylmethioninamine -> 5-Methylthioadenosine + H+ + N-3-aminopropyl-1,5-diaminopentane in the cytosol. aminopropylcadaverine synthase (EC 2.5.1, 2.5.1.16), encoded by ECO26_0123.
- H2O + L-Prolinylglycine -> Glycine + L-Proline in the cytosol. aminopeptidase (pro-gly), encoded by ECO26_5430 or ECO26_0293 or ECO26_3570 or ECO26_1059.
- L-Arginine + H+ -> Agmatine + CO2 in the periplasm. arginine decarboxylase (EC 4.1.1.19), encoded by ECO26_4037.
- 2 ATP + L-Glutamine + H2O + Bicarbonate -> 2 ADP + Carbamoyl phosphate + L-Glutamate + 2 H+ + Phosphate in the cytosol. carbamoyl-phosphate synthase (glutamine-hydrolysing) (EC 6.3.5.5), encoded by ECO26_0032 and ECO26_0033.

Genes: ECO26_3731, ECO26_1869, ECO26_2043, ECO26_5076, ECO26_3890, ECO26_5074, ECO26_2523, ECO26_4448, ECO26_0122, ECO26_4035, ECO26_5075, ECO26_5430, ECO26_0293, ECO26_3570, ECO26_1059, ECO26_0123, ECO26_5229, ECO26_4037, ECO26_5077, ECO26_4277, ECO26_2522, ECO26_0032, ECO26_0033, ECO26_0299, ECO26_4708, ECO26_0298, ECO26_4096, ECO26_0162, ECO26_5423, ECO26_4067, ECO26_1252, ECO26_0419, ECO26_4174, ECO26_2520, ECO26_2519, ECO26_2521, ECO26_2286, ECO26_2126, ECO26_3730, ECO26_5170